AA5 (Toepfer-Lab/C7-maize-syncom): Lipids
Organism: an organism or community that the file does not name
3 reactions and 10 genes.
The model file names no subsystems; reactions are grouped by the subsystem or pathway that their identifiers have in BiGG, VMH, KEGG or MetaCyc, so a group may be only a fragment of its pathway.

- 2 2-Methylbutanoyl-CoA + O2 → 2 Trans-2-Methylbut-2-enoyl-CoA + 2 H2O in the cytosol. Acyl CoA dehydrogenase  2 methylbutnoyl CoA (EC 1.3.99.2), encoded by WP_034698301.1 or WP_079241524.1. MetaNetX MNXR95309.
- Nicotinamide adenine dinucleotide + Palmitoyl-CoA (n-C16:0CoA) ⇌ H+ + Trans-Hexadec-2-enoyl-CoA + Nicotinamide adenine dinucleotide - reduced in the cytosol. Acyl-CoA dehydrogenase (hexadecanoyl-CoA), encoded by WP_034695304.1. Rhea 46072, 46073; MetaNetX MNXR95316.
- Acetyl-CoA + 17 H+ + 6 Malonyl CoA + 12 Nicotinamide adenine dinucleotide phosphate - reduced → 6 CO2 + 7 Coenzyme A + 5 H2O + 12 Nicotinamide adenine dinucleotide phosphate + Tetradecanoate (n-C14:0) in the cytosol. B-ketoacyl synthetase (n-C14:0) (EC 2.3.1.41), encoded by (WP_034694056.1 and WP_034697597.1 and WP_047435444.1 and WP_079240177.1 and WP_079242540.1) or (WP_034694056.1 and WP_047435444.1 and WP_079240148.1 and WP_079240177.1 and WP_079243942.1). MetaNetX MNXR100917.

Genes: WP_034698301.1, WP_079241524.1, WP_034695304.1, WP_034694056.1, WP_034697597.1, WP_047435444.1, WP_079240177.1, WP_079242540.1, WP_079240148.1, WP_079243942.1